# Cardiolipin Biosynthesis CL(20:3(11Z,14Z,17Z)/18:1(9Z)/18:0/18:1(9Z)) (SMP0321090)

Organism: Mus musculus
Category: Metabolite Pathway / Metabolic

## Description
Cardiolipin (CL) is an important component of the inner mitochondrial membrane where it constitutes about 20% of the total lipid composition. It is essential for the optimal function of numerous enzymes that are involved in mitochondrial energy metabolism (Wikipedia). Cardiolipin biosynthesis occurs mainly in the mitochondria, but there also exists an alternative synthesis route for CDP-diacylglycerol that takes place in the endoplasmic reticulum. This second route may supplement this pathway. All membrane-localized enzymes are coloured dark green in the image. First, dihydroxyacetone phosphate (or glycerone phosphate) from glycolysis is used by the cytosolic enzyme glycerol-3-phosphate dehydrogenase [NAD(+)] to synthesize sn-glycerol 3-phosphate. Second, the mitochondrial outer membrane enzyme glycerol-3-phosphate acyltransferase esterifies an acyl-group to the sn-1 position of sn-glycerol 3-phosphate to form 1-acyl-sn-glycerol 3-phosphate (lysophosphatidic acid or LPA). Third, the enzyme 1-acyl-sn-glycerol-3-phosphate acyltransferase converts LPA into phosphatidic acid (PA or 1,2-diacyl-sn-glycerol 3-phosphate) by esterifying an acyl-group to the sn-2 position of the glycerol backbone. PA is then transferred to the inner mitochondrial membrane to continue cardiolipin synthesis. Fourth, magnesium-dependent phosphatidate cytidylyltransferase catalyzes the conversion of PA into CDP-diacylglycerol. Fifth, CDP-diacylglycerol--glycerol-3-phosphate 3-phosphatidyltransferase synthesizes phosphatidylglycerophosphate (PGP). Sixth, phosphatidylglycerophosphatase and protein-tyrosine phosphatase dephosphorylates PGP to form phosphatidylglycerol (PG). Last, cardiolipin synthase catalyzes the synthesis of cardiolipin by transferring a phosphatidyl group from a second CDP-diacylglycerol to PG. It requires a divalent metal cation cofactor.

## Reactions among these elements
1. Dihydroxyacetone phosphate + NADH => Glycerol 3-phosphate + NAD; catalyst: Glycerol-3-phosphate dehydrogenase [NAD(+)], cytoplasmic (Gpd1)

## Proteins
Glycerol-3-phosphate dehydrogenase [NAD(+)], cytoplasmic (Gpd1, P13707); Glycerol-3-phosphate dehydrogenase [NAD(+)], cytoplasmic (Gpd1, Q5DTS5); 1-Acyl-sn-glycerol-3-phosphate acyltransferase epsilon (Agpat5, Q9D1E8); 1-acyl-sn-glycerol-3-phosphate acyltransferase epsilon (Agpat5, Q8CGN6); Phosphatidate cytidylyltransferase 2 (Cds2, Q99L43); Phosphatidate cytidylyltransferase 2 (Cds2, Q6NSU1); CDP-diacylglycerol--glycerol-3-phosphate 3-phosphatidyltransferase, mitochondrial (Pgs1, Q8BHF7); CDP-diacylglycerol--glycerol-3-phosphate 3-phosphatidyltransferase, mitochondrial (Pgs1, Q8R4R7); Phosphatidylglycerophosphatase and protein-tyrosine phosphatase 1 (Ptpmt1, Q66GT5); Phosphatidylglycerophosphatase and protein-tyrosine phosphatase 1 (Ptpmt1, Q9D622); Glycerol-3-phosphate acyltransferase; Cardiolipin synthase

## Genes in the diagram
Gpam, Crls1

## Metabolites
CDP-DG(18:0/18:1(9Z)); Coenzyme A; Cytidine monophosphate; Cytidine triphosphate; Dihydroxyacetone phosphate; Eicosatrienoyl-CoA; Glycerol 3-phosphate; Hydrogen Ion; NAD; NADH; Oleoyl-CoA; PG(16:0/16:0); Phosphate; Pyrophosphate; Water

## References
PMID 3027100, PMID 3755721, PMID 3015943, PMID 1721057, PMID 16682971, PMID 16141072